AGORA2 Salmonella enterica subsp enterica serovar Bareilly str 07 0873: Biotin metabolism
Organism: Salmonella enterica subsp enterica serovar Bareilly str 07 0873
19 reactions and 13 genes.

1. 8-amino-7-oxononanoate synthase (AOXSr), EC 2.3.1.47
   L-alanine + proton + Pimeloyl-CoA <=> 8-Amino-7-oxononanoate + Carbon dioxide + Coenzyme A  (cytosol)

2. adenosylmethionine-8-amino-7-oxononanoate transaminase (AMAOTr), EC 2.6.1.62
   8-Amino-7-oxononanoate + S-Adenosyl-L-methionine <=> S-Adenosyl-4-methylthio-2-oxobutanoate + 7,8-Diaminononanoate  (cytosol)
   Genes: 1328327.3.824.peg

3. dethiobiotin synthase (DBTS), EC 6.3.3.3
   ATP + Carbon dioxide + 7,8-Diaminononanoate => ADP + Dethiobiotin + 3 proton + hydrogenphosphate  (cytosol)
   Genes: 1328327.3.4055.peg or 1328327.3.820.peg

4. Biotin synthase (BTS4), EC 2.8.1.6
   S-Adenosyl-L-methionine + Dethiobiotin + Sulfur => Biotin + 5-Deoxyadenosine + proton + L-methionine  (cytosol)
   Genes: 1328327.3.823.peg

5. Biotin-amide amidohydrolase (BAAH)
   Biotin amide + Water <=> Biotin + Ammonium  (cytosol)
   Genes: L091_RS0117985 or WP_000800208.1

6. Biotin sulfoxide reductase (BSORx), EC 1.-.-.-
   d-biotin d-sulfoxide + proton + Nicotinamide adenine dinucleotide - reduced => Biotin + Water + Nicotinamide adenine dinucleotide  (cytosol)
   Genes: L091_RS0110085 or WP_023206186.1

7. Biotin sulfoxide reductase (BSORy), EC 1.-.-.-
   d-biotin d-sulfoxide + proton + Nicotinamide adenine dinucleotide phosphate - reduced => Biotin + Water + Nicotinamide adenine dinucleotide phosphate  (cytosol)
   Genes: WP_023206186.1 or L091_RS0110085

8. biotin-carboxyl-carrier-protein:carbon-dioxide ligase (ADP-forming) (BTNCLi)
   Holocarboxylase (biotin covalent bound to Lys residue of apoC) + ATP + Bicarbonate => ADP + Carboxybiotin-carboxyl-carrier protein + proton + hydrogenphosphate  (cytosol)
   Genes: (L091_RS0121540 and L091_RS0121535 and unknown gene and L091_RS0108800) or WP_000815598.1

9. Biotinidase (Biotin) (BTND1), EC 3.5.1.12
   Biocytin + Water => Biotin + L-lysine  (cytosol)
   Genes: L091_RS0117985 or WP_000800208.1

10. Malonyl-CoA methyltransferase BioC (MALCOAMT), EC 2.1.1.197
   S-Adenosyl-L-methionine + Malonyl-CoA => S-Adenosyl-L-homocysteine + Malonyl-CoA methyl ester  (cytosol)

11. Malonyl-CoA condensation catalyzed by FabH (MALCOACD)
   proton + Malonyl-[acyl-carrier protein] + Malonyl-CoA methyl ester => 3-ketoglutaryl-ACP methyl ester + Carbon dioxide + Coenzyme A  (cytosol)

12. 3-ketoacyl-ACP-reductase (FabG) (3OAACPR1)
   3-ketoglutaryl-ACP methyl ester + proton + Nicotinamide adenine dinucleotide phosphate - reduced => 3-hydroxyglutaryl-ACP methyl ester + Nicotinamide adenine dinucleotide phosphate  (cytosol)

13. 3-hydroxyacyl-ACP-dehydratase (FabZ) (3HACPR1)
   3-hydroxyglutaryl-ACP methyl ester => Enoylglutaryl-ACP methyl ester + Water  (cytosol)

14. Enoyl-ACP-reductase (FabI) (EACPR1)
   Enoylglutaryl-ACP methyl ester + proton + Nicotinamide adenine dinucleotide phosphate - reduced => Glutaryl-ACP methyl ester + Nicotinamide adenine dinucleotide phosphate  (cytosol)

15. Glutaryl-ACP condensation catalyzed by FabB or FabF (GACPCD)
   Glutaryl-ACP methyl ester + proton + Malonyl-[acyl-carrier protein] => 3-ketopimeloyl-ACP methyl ester + acyl carrier protein + Carbon dioxide  (cytosol)

16. 3-ketoacyl-ACP-reductase (FabG) (3OAACPR2)
   3-ketopimeloyl-ACP methyl ester + proton + Nicotinamide adenine dinucleotide phosphate - reduced => 3-hydroxypimeloyl-ACP methyl ester + Nicotinamide adenine dinucleotide phosphate  (cytosol)

17. 3-hydroxyacyl-ACP-dehydratase (FabZ) (3HACPR2)
   3-hydroxypimeloyl-ACP methyl ester => Enoylpimeloyl-ACP methyl ester + Water  (cytosol)

18. Enoyl-ACP-reductase (FabI) (EACPR2)
   Enoylpimeloyl-ACP methyl ester + proton + Nicotinamide adenine dinucleotide phosphate - reduced => Nicotinamide adenine dinucleotide phosphate + Pimeloyl-ACP methyl ester  (cytosol)

19. Cleavage of ester from pimeloyl-ACP methyl ester (BioH) (PMACPME), EC 3.1.1.85
   Water + Pimeloyl-ACP methyl ester => proton + methanol + Pimeloyl-ACP  (cytosol)
   Genes: 1328327.3.2213_4.peg